One subsystem of EMBL GEMs Collinsella tanakaei YIT 12063, a genome-scale metabolic model of Collinsella tanakaei YIT 12063: 3 reactions and 1 gene.
The model file names no subsystems; reactions are grouped by the subsystem or pathway that their identifiers have in BiGG, VMH, KEGG or MetaCyc, so a group may be only a fragment of its pathway.

- Nicotinamide adenine dinucleotide + R Acetoin → H+ + Nicotinamide adenine dinucleotide - reduced + Diacetyl in the cytosol. Acetoin dehydrogenase (EC 1.1.1.303), encoded by HMPREF9452_RS03390 [WP_009140706_1].
- Nicotinamide adenine dinucleotide phosphate + R Acetoin → H+ + Nicotinamide adenine dinucleotide phosphate - reduced + Diacetyl in the cytosol. Acetoin dehydrogenase, encoded by HMPREF9452_RS03390 [WP_009140706_1].
- CO2 + H2O ⇌ H+ + Bicarbonate in the cytosol. HCO3 equilibration reaction (EC 4.2.1.1), spontaneous (no gene).

Subsystem: Butanoate metabolism